One subsystem of Path2Models BMID000000140458, a genome-scale metabolic model of Pseudomonas putida S16: 3 reactions and 4 genes.
The model assigns no subsystems; reactions are grouped by the KEGG pathway of their KEGG reaction, so a group may be only a fragment of its pathway. Arrows are two-way because the pipeline did not curate directions.

1. Glutathione: 15-HPETE oxidoreductase, EC 1.11.1.9
   15(S)-HPETE(1-) + 2 glutathione <-> glutathione disulfide(2-) + H2O + 15(S)-HETE(1-)  (intracellular)
   Genes: PPS_0833 or PPS_1511

2. Glutathione: 5-HPETE oxidoreductase, EC 1.11.1.9
   2 glutathione + 5(S)-HPTE <-> glutathione disulfide(2-) + H2O + 5-hydroxy-6E,8Z,11Z,14Z-icosatetraenoate  (intracellular)
   Genes: PPS_0833 or PPS_1511

3. (5-Glutamyl)-peptide:amino-acid 5-glutamyltransferase, EC 2.3.2.2
   H(+) + an L-amino acid + leukotriene C4 <-> 5-L-glutamyl amino acid + leukotriene D4  (intracellular)
   Genes: PPS_3027 or PPS_4489

Subsystem: Arachidonic acid metabolism